Path2Models BMID000000140950: Thiamine metabolism
Organism: Blastococcus saxobsidens (strain DD2)
9 reactions and 11 genes.
The model assigns no subsystems; reactions are grouped by the KEGG pathway of their KEGG reaction, so a group may be only a fragment of its pathway. Arrows are two-way because the pipeline did not curate directions.

- H2O + Thiamine <-> H(+) + 4-amino-5-hydroxymethyl-2-methylpyrimidine + 5-(2-hydroxyethyl)-4-methylthiazole in the intracellular. Thiamin hydrolase (EC 3.5.99.2), encoded by BLASA_0103 or BLASA_0104 or BLASA_4996.
- H(+) + ADP + 4-amino-2-methyl-5-phosphonatomethylpyrimidine(2-) <-> ATP + 4-amino-5-hydroxymethyl-2-methylpyrimidine in the intracellular. ATP:4-amino-5-hydroxymethyl-2-methylpyrimidine 5-phosphotransferase (EC 2.7.1.49), encoded by BLASA_0105.
- 2-iminoacetate <-> glycine in the intracellular. glycine oxidase (EC 1.4.3.19), encoded by BLASA_0100.
- L-cysteine zwitterion + [Enzyme]-cysteine <-> L-alanine zwitterion + [Enzyme]-S-sulfanylcysteine in the intracellular. L-cysteine:[ThiI] sulfurtransferase (EC 2.8.1.7), encoded by BLASA_3217 or BLASA_3869.
- 2-Methyl-4-amino-5-hydroxymethylpyrimidine diphosphate + ADP <-> ATP + 4-amino-2-methyl-5-phosphonatomethylpyrimidine(2-) in the intracellular. ATP:4-amino-2-methyl-5-phosphomethylpyrimidine phosphotransferase (EC 2.7.4.7), encoded by BLASA_0105.
- H(+) + 2-Methyl-4-amino-5-hydroxymethylpyrimidine diphosphate + 4-methyl-5-(2-phosphonatooxyethyl)thiazole(2-) <-> diphosphate(3-) + thiamine(1+) monophosphate(2-) in the intracellular. 2-methyl-4-amino-5-hydroxymethylpyrimidine-diphosphate:4-methyl-5-(2-phosphoethyl)-thiazole 2-methyl-4-aminopyridine-5-methenyltransferase (EC 2.5.1.3), encoded by BLASA_0097 or BLASA_0101.
- ATP + thiamine(1+) monophosphate(2-) <-> ADP + Thiamine diphosphate in the intracellular. ATP:thiamin-phosphate phosphotransferase (EC 2.7.4.16), encoded by BLASA_3820.
- H2O + Thiamine diphosphate <-> H(+) + thiamine(1+) monophosphate(2-) + phosphate in the intracellular. Thiamin diphosphate phosphohydrolase (EC 3.6.1.15), encoded by BLASA_3820.
- H(+) + pyruvate + D-glyceraldehyde 3-phosphate <-> CO(2) + 1-deoxy-D-xylulose 5-phosphate(2-) in the intracellular. 1-Deoxy-D-xylulose-5-phosphate pyruvate-lyase (carboxylating) (EC 2.2.1.7), encoded by BLASA_3284.

Genes: BLASA_3820, BLASA_0103, BLASA_0104, BLASA_4996, BLASA_0100, BLASA_3217, BLASA_3869, BLASA_0105, BLASA_0097, BLASA_0101, BLASA_3284